Pathway: Nucleotide metabolism - Fervidibacillus albus
KEGG pathway faf01232
Organism: Fervidibacillus albus (Prokaryotes > Bacteria > Bacilli > Fervidibacillus)
Projected from a reference pathway through KEGG orthologs, so not all of it need apply to this organism.
Only part of this genome's gene assignments is listed here.
Class: Pathway map

[Guanine ribonucleotide biosynthesis, IMP => GDP,GTP (module M00050, complete in this genome)]
1) IMP => Xanthosine 5'-phosphate. IMP + NAD+ + H2O <=> Xanthosine 5'-phosphate + NADH + H+ (R01130, EC 1.1.1.205). Catalysed by IMP dehydrogenase: guaB (OE104_13490).
2) Xanthosine 5'-phosphate => GMP. ATP + Xanthosine 5'-phosphate + Ammonia <=> AMP + Diphosphate + GMP (R01230, EC 6.3.5.2). Catalysed by GMP synthase (glutamine-hydrolysing): guaA (OE104_11570). Alternatively: ATP + Xanthosine 5'-phosphate + L-Glutamine + H2O <=> AMP + Diphosphate + GMP + L-Glutamate (R01231, EC 6.3.5.2). Catalysed by GMP synthase (glutamine-hydrolysing): guaA.
3) GMP <=> GDP. ATP + GMP <=> ADP + GDP (R00332, EC 2.7.4.8). Catalysed by guanylate kinase: gmk (OE104_04885).
4) GDP <=> GTP. ATP + GDP <=> ADP + GTP (R00330, EC 2.7.4.6). Catalysed by nucleoside-diphosphate kinase: ndk (OE104_04360).

[Adenine ribonucleotide biosynthesis, IMP => ADP,ATP (module M00049, complete in this genome)]
1) IMP => N6-(1,2-Dicarboxyethyl)-AMP. Reaction R01135.
2) N6-(1,2-Dicarboxyethyl)-AMP => AMP. N6-(1,2-Dicarboxyethyl)-AMP <=> Fumarate + AMP (R01083, EC 4.3.2.2). Catalysed by adenylosuccinate lyase: purB (OE104_11550).
3) AMP <=> ADP. ATP + AMP <=> 2 ADP (R00127, EC 2.7.4.3). Catalysed by adenylate kinase: OE104_12785.
4) ADP <=> ATP. ATP + NDP <=> ADP + Nucleoside triphosphate (R00331, EC 2.7.4.6). Catalysed by nucleoside-diphosphate kinase: ndk.

[Deoxyribonucleotide biosynthesis, ADP/GDP/CDP/UDP => dATP/dGTP/dCTP/dUTP (module M00053, partly present)]
1) ADP => dADP. Reaction R02017.
2) dADP <=> dATP. ATP + dADP <=> ADP + dATP (R01137, EC 2.7.4.6). Catalysed by nucleoside-diphosphate kinase: ndk.
3) New starting compound: GDP => dGDP. Reaction R02019.
4) dGDP <=> dGTP. ATP + dGDP <=> ADP + dGTP (R01857, EC 2.7.4.6). Catalysed by nucleoside-diphosphate kinase: ndk.
5) New starting compound: CDP => dCDP. Reaction R02024.
6) dCDP <=> dCTP. ATP + dCDP <=> ADP + dCTP (R02326, EC 2.7.4.6). Catalysed by nucleoside-diphosphate kinase: ndk.
7) New starting compound: UDP <=> dUDP. Reaction R02018.
8) dUDP <=> dUTP. ATP + dUDP <=> ADP + dUTP (R02331, EC 2.7.4.6). Catalysed by nucleoside-diphosphate kinase: ndk.

[Pyrimidine ribonucleotide biosynthesis, UMP => UDP/UTP,CDP/CTP (module M00052, partly present)]
1) UMP <=> UDP. ATP + UMP <=> ADP + UDP (R00158, EC 2.7.4.22). Catalysed by uridylate kinase: pyrH (OE104_05345).
2) UDP <=> UTP. ATP + UDP <=> ADP + UTP (R00156, EC 2.7.4.6). Catalysed by nucleoside-diphosphate kinase: ndk.
3) UTP => CTP. Reaction R00571 or R00573.
4) CTP <=> CDP. ATP + CDP <=> ADP + CTP (R00570, EC 2.7.4.6). Catalysed by nucleoside-diphosphate kinase: ndk.

[Further reactions]
- dTMP => dTDP. ATP + dTMP <=> ADP + dTDP (R02094, EC 2.7.4.9). Catalysed by dTMP kinase: tmk (OE104_13370).
- dTDP <=> dTTP. ATP + dTDP <=> ADP + dTTP (R02093, EC 2.7.4.6). Catalysed by nucleoside-diphosphate kinase: ndk.
- Adenosine => Inosine. Adenosine + H2O <=> Inosine + Ammonia (R01560, EC 3.5.4.4). Catalysed by purine-nucleoside/S-methyl-5'-thioadenosine phosphorylase / adenosine deaminase: pgeF (OE104_04815).
- Inosine <=> Hypoxanthine. Inosine + Orthophosphate <=> Hypoxanthine + alpha-D-Ribose 1-phosphate (R01863, EC 2.4.2.1). Catalysed by purine-nucleoside phosphorylase: deoD (OE104_07075); purine-nucleoside/S-methyl-5'-thioadenosine phosphorylase / adenosine deaminase: pgeF.
- Guanosine <=> Guanine. Guanosine + Orthophosphate <=> Guanine + alpha-D-Ribose 1-phosphate (R02147, EC 2.4.2.1). Catalysed by purine-nucleoside phosphorylase: deoD; purine-nucleoside/S-methyl-5'-thioadenosine phosphorylase / adenosine deaminase: pgeF.
- Adenine <=> AMP. AMP + Diphosphate <=> Adenine + 5-Phospho-alpha-D-ribose 1-diphosphate (R00190, EC 2.4.2.7). Catalysed by adenine phosphoribosyltransferase: OE104_02725.
- Adenine => Hypoxanthine. Adenine + H2O <=> Hypoxanthine + Ammonia (R01244, EC 3.5.4.2). Catalysed by adenine deaminase: OE104_11510.
- Hypoxanthine => IMP. IMP + Diphosphate <=> Hypoxanthine + 5-Phospho-alpha-D-ribose 1-diphosphate (R01132, EC 2.4.2.8). Catalysed by hypoxanthine phosphoribosyltransferase: hpt (OE104_13170).
- GMP => IMP. IMP + Ammonia + NADP+ <=> GMP + NADPH + H+ (R01134, EC 1.7.1.7). Catalysed by GMP reductase: guaC (OE104_09280).
- Deoxyguanosine <=> Guanine. Deoxyguanosine + Orthophosphate <=> Guanine + 2-Deoxy-D-ribose 1-phosphate (R01969, EC 2.4.2.1). Catalysed by purine-nucleoside phosphorylase: deoD.
- Guanine => GMP. GMP + Diphosphate <=> Guanine + 5-Phospho-alpha-D-ribose 1-diphosphate (R01229, EC 2.4.2.22, 2.4.2.8). Catalysed by hypoxanthine phosphoribosyltransferase: hpt; xanthine phosphoribosyltransferase: OE104_07220.
- dGMP <=> dGDP. ATP + dGMP <=> ADP + dGDP (R02090, EC 2.7.4.8). Catalysed by guanylate kinase: gmk.
- Uracil => UMP. UMP + Diphosphate <=> Uracil + 5-Phospho-alpha-D-ribose 1-diphosphate (R00966, EC 2.4.2.9). Catalysed by uracil phosphoribosyltransferase: upp (OE104_14235); pyrimidine operon attenuation protein / uracil phosphoribosyltransferase: pyrR (OE104_04860).
- Uridine => UMP. ATP + Uridine <=> ADP + UMP (R00964, EC 2.7.1.48). Catalysed by uridine kinase: udk (OE104_02860).
- Uridine => UMP. GTP + Uridine <=> GDP + UMP (R00968, EC 2.7.1.48). Catalysed by uridine kinase: udk.
- Cytidine => CMP. ATP + Cytidine <=> ADP + CMP (R00513, EC 2.7.1.48). Catalysed by uridine kinase: udk.
- CMP <=> CDP. ATP + CMP <=> ADP + CDP (R00512, EC 2.7.4.25). Catalysed by CMP/dCMP kinase: cmk (OE104_04275).
- Cytidine => CMP. GTP + Cytidine <=> GDP + CMP (R00517, EC 2.7.1.48). Catalysed by uridine kinase: udk.
- dUMP => dUDP. ATP + dUMP <=> ADP + dUDP (R02098, EC 2.7.4.9). Catalysed by dTMP kinase: tmk.
- Deoxyuridine => dUMP. ATP + Deoxyuridine <=> ADP + dUMP (R02099, EC 2.7.1.21). Catalysed by thymidine kinase: OE104_14180.
- dCMP <=> dCDP. ATP + dCMP <=> ADP + dCDP (R01665, EC 2.7.4.25). Catalysed by CMP/dCMP kinase: cmk.
- Thymidine => dTMP. ATP + Thymidine <=> ADP + dTMP (R01567, EC 2.7.1.21). Catalysed by thymidine kinase: OE104_14180.
- Adenosine <=> Adenine. Adenosine + Orthophosphate <=> Adenine + alpha-D-Ribose 1-phosphate (R01561, EC 2.4.2.1). Catalysed by purine-nucleoside phosphorylase: deoD; purine-nucleoside/S-methyl-5'-thioadenosine phosphorylase / adenosine deaminase: pgeF.
- Xanthine => Xanthosine 5'-phosphate. Xanthosine 5'-phosphate + Diphosphate <=> Xanthine + 5-Phospho-alpha-D-ribose 1-diphosphate (R02142, EC 2.4.2.22, 2.4.2.8). Catalysed by hypoxanthine phosphoribosyltransferase: hpt; xanthine phosphoribosyltransferase: OE104_07220.
- Xanthosine <=> Xanthine. Xanthosine + Orthophosphate <=> Xanthine + alpha-D-Ribose 1-phosphate (R02297, EC 2.4.2.1). Catalysed by purine-nucleoside phosphorylase: deoD.
- dIDP <=> dITP. ATP + dIDP <=> ADP + dITP (R03530, EC 2.7.4.6). Catalysed by nucleoside-diphosphate kinase: ndk.
- Deoxyinosine <=> Hypoxanthine. Deoxyinosine + Orthophosphate <=> Hypoxanthine + 2-Deoxy-D-ribose 1-phosphate (R02748, EC 2.4.2.1). Catalysed by purine-nucleoside phosphorylase: deoD.
- IDP <=> ITP. ATP + IDP <=> ADP + ITP (R00722, EC 2.7.4.6). Catalysed by nucleoside-diphosphate kinase: ndk.
- dAMP <=> dADP. ATP + dAMP <=> ADP + dADP (R01547, EC 2.7.4.3). Catalysed by adenylate kinase: OE104_12785.
- Deoxyadenosine <=> Adenine. Deoxyadenosine + Orthophosphate <=> Adenine + 2-Deoxy-D-ribose 1-phosphate (R02557, EC 2.4.2.1). Catalysed by purine-nucleoside phosphorylase: deoD.

[Modules complete in this genome]
- Adenine ribonucleotide biosynthesis, IMP => ADP,ATP (M00049)
- Guanine ribonucleotide biosynthesis, IMP => GDP,GTP (M00050)
